One subsystem of 727.532 (emmamglass/ProbioticsAndWomensHealth), a genome-scale metabolic model of Haemophilus influenzae: 66 reactions and 42 genes.
The model file names no subsystems; reactions are grouped by the subsystem or pathway that their identifiers have in BiGG, VMH, KEGG or MetaCyc, so a group may be only a fragment of its pathway.
Gene identifiers with a prefix, such as hiw:NTHI477_00255, appear to be sequence matches in KEGG and can belong to other species.

- S-Dihydroorotate + Chinone <-> Orotate + Quinol in the cytosol. (S)-dihydroorotate:quinone oxidoreductase (EC 1.3.5.2), encoded by hiw:NTHI477_00255.
- PPi + H+ + Orotidylic acid <-> PRPP + Orotate in the cytosol. OPRT (EC 2.4.2.10), encoded by hit:NTHI0380.
- Uracil + PRPP -> PPi + H+ + UMP in the cytosol. UMP diphosphorylase (EC 2.4.2.9), encoded by hit:NTHI0589 or hiw:NTHI477_00424.
- UMP + H2O -> Uridine + Phosphate in the cytosol. Rxnqt-4150 (EC 3.1.3.5), encoded by hip:CGSHiEE_04680 or vne:CFK40_00060 or hiw:NTHI477_00146 or hit:NTHI0303 or hiw:NTHI477_01798 or bana:BARAN1_0251.
- ITP + Uridine <-> IDP + H+ + UMP in the cytosol. ITP:uridine 5'-phosphotransferase (EC 2.7.1.48), encoded by hin:HI0132 or abat:CFX1CAM_0174.
- ITP + Cytidine <-> CMP + H+ + IDP in the cytosol. ITP:cytidine 5'-phosphotransferase (EC 2.7.1.48), encoded by hin:HI0132 or abat:CFX1CAM_0174.
- Uridine + dUTP <-> H+ + UMP + dUDP in the cytosol. dUTP:uridine 5'-phosphotransferase (EC 2.7.1.48), encoded by hin:HI0132 or abat:CFX1CAM_0174.
- dGTP + Uridine <-> H+ + UMP + dGDP in the cytosol. dGTP:uridine 5'-phosphotransferase (EC 2.7.1.48), encoded by hin:HI0132 or abat:CFX1CAM_0174.
- GTP + Uridine <-> GDP + H+ + UMP in the cytosol. GTP:uridine 5'-phosphotransferase (EC 2.7.1.48), encoded by hin:HI0132 or abat:CFX1CAM_0174.
- UTP + Uridine <-> UDP + H+ + UMP in the cytosol. UTP:uridine 5'-phosphotransferase (EC 2.7.1.48), encoded by hin:HI0132 or abat:CFX1CAM_0174.
- Uridine + dCTP <-> H+ + UMP + dCDP in the cytosol. dCTP:uridine 5'-phosphotransferase (EC 2.7.1.48), encoded by hin:HI0132 or abat:CFX1CAM_0174.
- Uridine + TTP <-> H+ + UMP + dTDP in the cytosol. dTTP:uridine 5'-phosphotransferase (EC 2.7.1.48), encoded by hin:HI0132 or abat:CFX1CAM_0174.
- ATP + Uridine <-> ADP + H+ + UMP in the cytosol. ATP:uridine 5'-phosphotransferase (EC 2.7.1.48), encoded by hin:HI0132 or abat:CFX1CAM_0174.
- dATP + Uridine <-> H+ + UMP + dADP in the cytosol. dATP:uridine 5'-phosphotransferase (EC 2.7.1.48), encoded by hin:HI0132 or abat:CFX1CAM_0174.
- ATP + H+ + UMP <-> ADP + UDP in the cytosol. Ump Kinase (EC 2.7.4.14, 2.7.4.22, 2.7.4.4), encoded by hif:HIBPF_12020 or hiw:NTHI477_00433.
- dATP + Cytidine <-> CMP + H+ + dADP in the cytosol. dATP:cytidine 5'-phosphotransferase (EC 2.7.1.48), encoded by hin:HI0132 or abat:CFX1CAM_0174.
- TTP + Cytidine <-> dTDP + CMP + H+ in the cytosol. dTTP:cytidine 5'-phosphotransferase (EC 2.7.1.48), encoded by hin:HI0132 or abat:CFX1CAM_0174.
- ATP + H+ + dTMP <-> ADP + dTDP in the cytosol. Thymidylate Kinase (EC 2.7.4.12, 2.7.4.13, 2.7.4.9), encoded by hit:NTHI0586.
- ATP + dTDP <-> ADP + TTP in the cytosol. Dtdp Phosphotransferase (EC 2.7.4.6), encoded by hip:CGSHiEE_07650.
- CDP + trdrd <-> dCDP + H2O + trdox in the cytosol. 2'-Deoxycytidine diphosphate:oxidized-thioredoxin 2'-oxidoreductase (EC 1.17.4.1), encoded by oat:OAN307_c37770 or hiw:NTHI477_00444 or hiw:NTHI477_00445.
- dCTP + Cytidine <-> CMP + H+ + dCDP in the cytosol. dCTP:cytidine 5'-phosphotransferase (EC 2.7.1.48), encoded by hin:HI0132 or abat:CFX1CAM_0174.
- ATP + dCDP <-> ADP + dCTP in the cytosol. Dcdp Phosphotransferase (EC 2.7.4.6), encoded by hip:CGSHiEE_07650.
- H2O + H+ + dCTP <-> NH3 + dUTP in the cytosol. Dctp Deaminase (EC 3.5.4.13), encoded by hit:NTHI0219.
- dUTP + H2O -> PPi + 2 H+ + dUMP in the cytosol. Dutp Pyrophosphatase (EC 3.6.1.19, 3.6.1.23), encoded by hil:HICON_12140 or cst:CLOST_0588 or hiw:NTHI477_00753.
- dUMP + H2O -> Deoxyuridine + Phosphate in the cytosol. 5'-Nucleotidase (Dump) (EC 3.1.3.5), encoded by hip:CGSHiEE_04680 or vne:CFK40_00060 or hiw:NTHI477_00146 or hit:NTHI0303 or hiw:NTHI477_01798 or bana:BARAN1_0251.
- ATP + Deoxyuridine <-> ADP + H+ + dUMP in the cytosol. ATP:deoxyuridine 5'-phosphotransferase (EC 2.7.1.21), encoded by hit:NTHI0655.
- ATP + H+ + dUMP <-> ADP + dUDP in the cytosol. ATP:dUMP phosphotransferase (EC 2.7.4.4, 2.7.4.9), encoded by hit:NTHI0586.
- trdrd + UDP <-> dUDP + trdox + H2O in the cytosol. 2'-Deoxyuridine 5'-diphosphate:oxidized-thioredoxin (EC 1.17.4.1), encoded by oat:OAN307_c37770 or hiw:NTHI477_00444 or hiw:NTHI477_00445.
- dUTP + Cytidine <-> CMP + H+ + dUDP in the cytosol. dUTP:cytidine 5'-phosphotransferase (EC 2.7.1.48), encoded by hin:HI0132 or abat:CFX1CAM_0174.
- ATP + dUDP <-> ADP + dUTP in the cytosol. Dudp Phosphotransferase (EC 2.7.4.6), encoded by hip:CGSHiEE_07650.
- NADPH + H+ + trdox <-> NADP + trdrd in the cytosol. Thioredoxin Reductase (Nadph) (EC 1.6.4.5, 1.8.1.9), encoded by halr:EFA46_010485 or nge:Natgr_3698 or hiw:NTHI477_00579 or goq:ACH46_10195.
- 5-10-Methylenetetrahydrofolate + dUMP -> dTMP + Dihydrofolate in the cytosol. 5,10-Methylenetetrahydrofolate:dUMP C-methyltransferase (EC 2.1.1.45), encoded by hin:HI0905.
- dTMP + H2O -> Thymidine + Phosphate in the cytosol. 5'-nucleotidase (dTMP) (EC 3.1.3.35, 3.1.3.5), encoded by hip:CGSHiEE_04680 or vne:CFK40_00060 or hiw:NTHI477_00146 or hit:NTHI0303 or hiw:NTHI477_01798 or bana:BARAN1_0251.
- Thymidine + ATP <-> dTMP + ADP + H+ in the cytosol. ATP:thymidine 5'-phosphotransferase (EC 2.7.1.21), encoded by hit:NTHI0655.
- Phosphate + Deoxyuridine <-> Uracil + deoxyribose-1-phosphate in the cytosol. deoxyuridine:orthophosphate 2-deoxy-D-ribosyltransferase (EC 2.4.2.1, 2.4.2.23, 2.4.2.3), encoded by hiq:CGSHiGG_05840 or hiw:NTHI477_01325.
- Hydrouracil + NAD <-> NADH + H+ + Uracil in the cytosol. 5,6-Dihydrouracil:NAD+ oxidoreductase (EC 1.3.1.1), encoded by abri:DFR85_02865.
- Phosphate + Uridine <-> Uracil + Ribose 1-phosphate in the cytosol. Uridine:Phosphate Alpha-D-Ribosyltransferase (EC 2.4.2.2, 2.4.2.3), encoded by hiw:NTHI477_01325.
- H2O + H+ + Deoxycytidine <-> NH3 + Deoxyuridine in the cytosol. Deoxycytidine aminohydrolase (EC 3.5.4.14, 3.5.4.5), encoded by dau:Daud_2046 or hiw:NTHI477_00312.
- ATP + H+ + dCMP <-> ADP + dCDP in the cytosol. Cytidylate Kinase (EC 2.7.4.14, 2.7.4.25), encoded by hiw:NTHI477_00433.
- dGTP + Cytidine <-> CMP + H+ + dGDP in the cytosol. dGTP:cytidine 5'-phosphotransferase (EC 2.7.1.48), encoded by hin:HI0132 or abat:CFX1CAM_0174.
- H2O + H+ + Cytidine <-> NH3 + Uridine in the cytosol. Cytidine Deaminase (EC 3.5.4.5), encoded by dau:Daud_2046 or hiw:NTHI477_00312.
- dCMP + H2O -> Deoxycytidine + Phosphate in the cytosol. 5'-Nucleotidase (Dcmp) (EC 3.1.3.-, 3.1.3.5), encoded by hip:CGSHiEE_04680 or vne:CFK40_00060 or hiw:NTHI477_00146 or hit:NTHI0303 or hiw:NTHI477_01798 or bana:BARAN1_0251.
- H2O + CMP -> Cytidine + Phosphate in the cytosol. Cytidine-5'-Monophosphate Phosphohydrolase (EC 3.1.3.5, 3.1.3.91), encoded by hip:CGSHiEE_04680 or vne:CFK40_00060 or hiw:NTHI477_00146 or hit:NTHI0303 or hiw:NTHI477_01798 or bana:BARAN1_0251.
- UTP + Cytidine <-> UDP + CMP + H+ in the cytosol. UTP:cytidine 5'-phosphotransferase (EC 2.7.1.48), encoded by hin:HI0132 or abat:CFX1CAM_0174.
- ATP + Cytidine <-> ADP + CMP + H+ in the cytosol. ATP:cytidine 5'-phosphotransferase (EC 2.7.1.-, 2.7.1.213, 2.7.1.48), encoded by hin:HI0132 or abat:CFX1CAM_0174.
- GTP + Cytidine <-> GDP + CMP + H+ in the cytosol. GTP:cytidine 5'-phosphotransferase (EC 2.7.1.-, 2.7.1.48), encoded by hin:HI0132 or abat:CFX1CAM_0174.
- Dihydrothymine + NAD <-> Thymine + NADH + H+ in the cytosol. 5,6-Dihydrothymine:NAD+ oxidoreductase (EC 1.3.1.1), encoded by abri:DFR85_02865.
- 5-Methylcytosine + H2O + H+ <-> Thymine + NH3 in the cytosol. 5-Methylcytosine aminohydrolase (EC 3.5.4.1), encoded by bbay:A4V04_06110.
- Cytosine + H2O + H+ -> NH3 + Uracil in the cytosol. Cytosine aminohydrolase (EC 3.5.4.1), encoded by bbay:A4V04_06110.
- 2',3'-Cyclic UMP + H2O <-> 3'-UMP + H+ in the cytosol. 2',3'-Cyclic UMP 3'-nucleotidohydrolase (EC 3.1.4.16), encoded by vne:CFK40_00060 or hiw:NTHI477_01694.
- H2O + 3'-UMP -> Phosphate + Uridine in the cytosol. 3'-nucleotidase (3'-UMP) (EC 3.1.3.6), encoded by vne:CFK40_00060 or hiw:NTHI477_01694.
- 2',3'-Cyclic CMP + H2O <-> 3'-CMP + H+ in the cytosol. 2',3'-Cyclic CMP 3'-nucleotidohydrolase (EC 3.1.4.16), encoded by vne:CFK40_00060 or hiw:NTHI477_01694.
- H2O + 3'-CMP -> Phosphate + Cytidine in the cytosol. 3'-nucleotidase (3'-cMP) (EC 3.1.3.6), encoded by vne:CFK40_00060 or hiw:NTHI477_01694.
- ATP + UDP <-> ADP + UTP in the cytosol. ATP:UDP phosphotransferase (EC 2.7.4.6), encoded by hip:CGSHiEE_07650.
- H2O + ATP + L-Glutamine + UTP -> ADP + Phosphate + L-Glutamate + CTP + 2 H+ in the cytosol. CTP synthase (EC 6.3.4.2), encoded by hhm:BN341_18130 or hit:NTHI1238.
- ATP + CDP <-> ADP + CTP in the cytosol. ATP:CDP phosphotransferase (EC 2.7.4.6), encoded by hip:CGSHiEE_07650.
- CTP + H2O -> PPi + CMP + 2 H+ in the cytosol. Ctp Diphosphohydrolase (Diphosphate-Forming) (EC 3.6.1.-, 3.6.1.65, 3.6.1.8), encoded by hit:NTHI0591.
- H2O + CTP + H+ <-> NH3 + UTP in the cytosol. CTP aminohydrolase (EC 3.5.4.13), encoded by hit:NTHI0219.
- ATP + NH3 + UTP -> ADP + Phosphate + CTP + 2 H+ in the cytosol. Utp:Ammonia Ligase (Adp-Forming) (EC 6.3.4.2), encoded by hhm:BN341_18130 or hit:NTHI1238.
- H2O + UTP -> PPi + 2 H+ + UMP in the cytosol. Uridine triphosphate pyrophosphohydrolase (EC 3.6.1.19, 3.6.1.8), encoded by hit:NTHI0591.
- 2'-Deoxy-5-hydroxymethylcytidine-5'-diphosphate + ATP <-> 2'-Deoxy-5-hydroxymethylcytidine-5'-triphosphate + ADP in the cytosol. Atp:2'-Deoxy-5-Hydroxymethylcytidine-5'-Diphosphate Phosphotransferase (EC 2.7.4.6), encoded by hip:CGSHiEE_07650.
- H2O + UDP-glucose -> 2 H+ + Glucose-1-phosphate + UMP in the cytosol. Udpglucose Pyrophosphohydrolase (EC 3.6.1.45, 3.6.1.8, 3.6.1.9), encoded by hit:NTHI0591.
- Orotidylic acid + H+ -> CO2 + UMP in the cytosol. ODCase (EC 4.1.1.23), encoded by hin:HI1224.
- H2O + 2 ATP + L-Glutamine + H2CO3 -> 2 ADP + Phosphate + L-Glutamate + 2 H+ + Carbamoylphosphate in the cytosol. CARBPSYN-RXN (EC 6.3.5.5), encoded by haxi:HAALTHF_04080n.
- Hydracrylic acid + NADP <-> 3-Oxopropanoate + NADPH + H+ in the cytosol. 3-Hydroxypropionate:Nadp+ Oxidoreductase (EC 1.1.1.-, 1.1.1.298), encoded by hiw:NTHI477_00212.
- ATP + CMP + H+ <-> ADP + CDP in the cytosol. Cytidylate Kinase (EC 2.7.4.14, 2.7.4.25), encoded by hiw:NTHI477_00433.

Subsystem: Pyrimidine metabolism